P1_A12 (Mvgnu/glyclact): Inorganic Ion Transport and Metabolism
Organism: an organism or community that the file does not name
100 reactions and 115 genes.
The model file names no subsystems; reactions are grouped by the subsystem or pathway that their identifiers have in BiGG, VMH, KEGG or MetaCyc, so a group may be only a fragment of its pathway.

reaction | equation | compartment | EC | gene rule | PMID
AGt3: Silver transport out via proton antiport | Silver [cytosol] + H+ [extracellular space] → Silver [extracellular space] + H+ [cytosol] | several | - | (NNCKHBMJ_01248 and NNCKHBMJ_01249 and NNCKHBMJ_01251) or (NNCKHBMJ_01248 and NNCKHBMJ_01250 and NNCKHBMJ_01251) or (NNCKHBMJ_01248 and NNCKHBMJ_01249 and NNCKHBMJ_01250 and NNCKHBMJ_01251) | -
ASR: Arsenate reductase | Arsenate + 2 Reduced glutathione + 2 H+ → Arsenite + Oxidized glutathione + H2O | cytosol | 1.20.4.1 | NNCKHBMJ_02931 or NNCKHBMJ_04066 | -
CA2t3pp: Calcium (Ca+2) transport out via proton antiport (periplasm) | Calcium [cytosol] + H+ [periplasm] → Calcium [periplasm] + H+ [cytosol] | several | - | NNCKHBMJ_04453 | -
CAt6pp: Calcium / sodium antiporter (1:1) | Calcium [cytosol] + Sodium [periplasm] ⇌ Calcium [periplasm] + Sodium [cytosol] | several | - | NNCKHBMJ_02507 | -
CU1Opp: Cuprous Oxidase (Cu+1) | 4 Cu+ + 4 H+ + O2 → 4 Copper + 2 H2O | periplasm | 1.16.3 | NNCKHBMJ_03377 | -
CU2tpp: Copper transport in via permease (no H+) | Copper [periplasm] → Copper [cytosol] | several | - | NNCKHBMJ_02678 | -
CU2abcpp: Copper (Cu+2) ABC transporter (periplasm) | ATP [cytosol] + Copper [cytosol] + H2O [cytosol] → ADP [cytosol] + Copper [periplasm] + H+ [cytosol] + Phosphate [cytosol] | several | 3.6.3.4 | NNCKHBMJ_01485 or NNCKHBMJ_02926 | -
CYANSTpp: Cyanide sulfurtransferase (periplasmic) | Hydrogen cyanide + Thiosulfate → H+ + Sulfite + Thiocyanate | periplasm | 2.8.1.1 | NNCKHBMJ_00643 or NNCKHBMJ_02352 | -
DHBSZ3FEtonex: 23dhbsz3  Fe III import | 2-3-dihydroxybenzoylserine trimer-Fe-III [extracellular space] + H+ [periplasm] → 2-3-dihydroxybenzoylserine trimer-Fe-III [periplasm] + H+ [cytosol] | several | - | (NNCKHBMJ_02415 and NNCKHBMJ_02703 and NNCKHBMJ_02704) or (NNCKHBMJ_01286 and NNCKHBMJ_02415 and NNCKHBMJ_02703 and NNCKHBMJ_02704) or (NNCKHBMJ_01895 and NNCKHBMJ_02415 and NNCKHBMJ_02703 and NNCKHBMJ_02704) | -
DHBSZ3FEabcpp: 23dhbsz3 Fe III transport via ABC system periplasm | ATP [cytosol] + 2-3-dihydroxybenzoylserine trimer-Fe-III [periplasm] + H2O [cytosol] → ADP [cytosol] + 2-3-dihydroxybenzoylserine trimer-Fe-III [cytosol] + H+ [cytosol] + Phosphate [cytosol] | several | - | NNCKHBMJ_01291 and NNCKHBMJ_01292 and NNCKHBMJ_01293 and NNCKHBMJ_01295 | -
FE3DHBZS3R: Fe(III)-(2,3-dihydroxybenzoylserine)3 reductase via NADPH | 2 2-3-dihydroxybenzoylserine trimer-Fe-III + NADPH → 2 2-3-dihydroxybenzoylserine trimer + 2 Fe2+ + 3 H+ + NADP+ | cytosol | - | NNCKHBMJ_02625 | -
DHBZS3H: 23DHBS polymer hydrolase | 2-3-dihydroxybenzoylserine trimer + H2O → 2-3-dihydroxybenzoylserine dimer + 2,3-dihydroxybenzoylserine + H+ | cytosol | - | NNCKHBMJ_01287 | -
DHBZS2H: 23DHBS polymer hydrolase | 2-3-dihydroxybenzoylserine dimer + H2O → 2 2,3-dihydroxybenzoylserine + H+ | cytosol | - | NNCKHBMJ_01287 | -
FE2t3pp: Iron (Fe+2) transport out via proton antiport (periplasm) | Fe2+ [cytosol] + H+ [periplasm] → Fe2+ [periplasm] + H+ [cytosol] | several | - | NNCKHBMJ_04196 | -
FE2abcpp: Iron (II) transport via ABC system (periplasm) | ATP [cytosol] + Fe2+ [periplasm] + H2O [cytosol] → ADP [cytosol] + Fe2+ [cytosol] + H+ [cytosol] + Phosphate [cytosol] | several | - | NNCKHBMJ_01421 or NNCKHBMJ_04050 or (NNCKHBMJ_03926 and NNCKHBMJ_03927 and NNCKHBMJ_03928 and NNCKHBMJ_03929) | -
FEROc: Ferroxidase | 4 Fe2+ + 4 H+ + O2 → 4 Iron (Fe3+) + 2 H2O | cytosol | 1.16.3.1 | NNCKHBMJ_00185 | -
FE2t2pp: Iron (II) transport in via proton symport (periplasm) | Fe2+ [periplasm] + H+ [periplasm] → Fe2+ [cytosol] + H+ [cytosol] | several | - | NNCKHBMJ_02107 | -
FE2tpp: Iron (+2) transport in via permease (no H+) | Fe2+ [periplasm] → Fe2+ [cytosol] | several | - | NNCKHBMJ_02678 | -
FEROpp: Ferroxidase | 4 Fe2+ + 4 H+ + O2 → 4 Iron (Fe3+) + 2 H2O | periplasm | 1.16.3.1 | NNCKHBMJ_03377 or NNCKHBMJ_04613 | -
FE3abcpp: Iron (III) transport via ABC system (periplasm to cytoplasm) | ATP [cytosol] + Iron (Fe3+) [periplasm] + H2O [cytosol] → ADP [cytosol] + Iron (Fe3+) [cytosol] + H+ [cytosol] + Phosphate [cytosol] | several | 3.6.3.30 | NNCKHBMJ_02995 or (NNCKHBMJ_02993 and NNCKHBMJ_02994 and NNCKHBMJ_02995) | -
FEDHBZS3R1: Fe3dhbzs3 Fe III reduction and offloading | FADH2 + 2 2-3-dihydroxybenzoylserine trimer-Fe-III → 2 2-3-dihydroxybenzoylserine trimer + FAD + 2 Fe2+ + 4 H+ | cytosol | - | NNCKHBMJ_01287 | -
FEDHBZS3R2: Fe3dhbzs3 Fe III reduction and offloading | 2 2-3-dihydroxybenzoylserine trimer-Fe-III + Reduced FMN → 2 2-3-dihydroxybenzoylserine trimer + 2 Fe2+ + FMN C17H19N4O9P + 4 H+ | cytosol | - | NNCKHBMJ_01287 | -
FEDHBZS3R3: Fe3dhbzs3 Fe III reduction and offloading | 2 2-3-dihydroxybenzoylserine trimer-Fe-III + Reduced riboflavin → 2 2-3-dihydroxybenzoylserine trimer + 2 Fe2+ + 4 H+ + Riboflavin C17H20N4O6 | cytosol | - | NNCKHBMJ_01287 | -
FDMO: FMNH2-dependent monooxygenase | Reduced FMN + Isethionic acid + O2 → FMN C17H19N4O9P + Glycolaldehyde + H2O + H+ + Sulfite | cytosol | 1.14.14.5 | NNCKHBMJ_00338 or NNCKHBMJ_02244 | -
FDMO2: FMNH2-dependent monooxygenase (methanesulfonate) | Reduced FMN + Methanesulfonate + O2 → Formaldehyde + FMN C17H19N4O9P + H2O + H+ + Sulfite | cytosol | 1.14.14.34, 1.14.14.5 | NNCKHBMJ_00338 | -
FDMO3: FMNH2-dependent monooxygenase (ethanesulfonate) | Ethanesulfonate + Reduced FMN + O2 → Acetaldehyde + FMN C17H19N4O9P + H2O + H+ + Sulfite | cytosol | - | NNCKHBMJ_00338 | -
FDMO4: FMNH2-dependent monooxygenase (butanesulfonate) | Butanesulfonate + Reduced FMN + O2 → Butanal + FMN C17H19N4O9P + H2O + H+ + Sulfite | cytosol | 1.14.14.5 | NNCKHBMJ_00338 | -
FDMO6: FMNH2-dependent monooxygenase (sulfoacetate) | Reduced FMN + O2 + Sulfoacetate → FMN C17H19N4O9P + Glyoxylate + H2O + H+ + Sulfite | cytosol | - | NNCKHBMJ_00338 | -
FE3DCITR5: Ferric-dicitrate reductase via nadph | 2 Fe(III)dicitrate + NADPH → 4 Citrate + 2 Fe2+ + H+ + NADP+ | cytosol | - | NNCKHBMJ_02625 | -
FE3DCITabcpp: Iron transport from ferric-dicitrate via ABC system (periplasm) | ATP [cytosol] + Fe(III)dicitrate [periplasm] + H2O [cytosol] → ADP [cytosol] + 2 Citrate [cytosol] + Iron (Fe3+) [cytosol] + H+ [cytosol] + Phosphate [cytosol] | several | - | NNCKHBMJ_00385 and NNCKHBMJ_00386 and NNCKHBMJ_00387 | -
FE3DHBZSabcpp: Ferric 2,3-dihydroxybenzoylserine transport via ABC system (periplasm) | ATP [cytosol] + Ferric 2,3-dihydroxybenzoylserine [periplasm] + H2O [cytosol] → ADP [cytosol] + Ferric 2,3-dihydroxybenzoylserine [cytosol] + H+ [cytosol] + Phosphate [cytosol] | several | - | NNCKHBMJ_01291 and NNCKHBMJ_01292 and NNCKHBMJ_01293 and NNCKHBMJ_01295 | -
FE3DHBZR: Release of Fe(III) from ferric 2,3-dihydroxybenzoylserine | Ferric 2,3-dihydroxybenzoylserine → 2,3-dihydroxybenzoylserine + Iron (Fe3+) | cytosol | - | - | -
FEENTERabcpp: Fe-enterobactin transport via ABC system (periplasm) | ATP [cytosol] + Fe-enterobactin [periplasm] + H2O [cytosol] → ADP [cytosol] + Fe-enterobactin [cytosol] + H+ [cytosol] + Phosphate [cytosol] | several | 3.6.3.34 | NNCKHBMJ_01291 and NNCKHBMJ_01292 and NNCKHBMJ_01293 and NNCKHBMJ_01295 | -
ENTERES2: Enterochelin Esterase (Fe containing) | Fe-enterobactin + 3 H2O → 3 2,3-dihydroxybenzoylserine + Iron (Fe3+) + 2 H+ | cytosol | - | NNCKHBMJ_01287 | -
FEENTERES: Enterochelin Esterase (Fe containing) | Fe-enterobactin + H2O + H+ → 2-3-dihydroxybenzoylserine trimer-Fe-III | cytosol | - | NNCKHBMJ_01287 | -
FEENTERR1: Fe-enterobactin reduction (Fe(III)-unloading) | FADH2 + 2 Fe-enterobactin → 2 Enterochelin + FAD + 2 Fe2+ + 2 H+ | cytosol | - | NNCKHBMJ_01287 | -
ENTERES: Enterochelin Esterase | Enterochelin + 3 H2O → 3 2,3-dihydroxybenzoylserine + 2 H+ | cytosol | 3.1.1 | NNCKHBMJ_01287 | -
ENTERH: Enterobactin hydrolase | Enterochelin + H2O → 2-3-dihydroxybenzoylserine trimer | cytosol | - | NNCKHBMJ_01287 | -
FEENTERR2: Fe-enterobactin reduction (Fe(III)-unloading) | 2 Fe-enterobactin + Reduced FMN → 2 Enterochelin + 2 Fe2+ + FMN C17H19N4O9P + 2 H+ | cytosol | - | NNCKHBMJ_01287 | -
FEENTERR3: Fe-enterobactin reduction (Fe(III)-unloading) | 2 Fe-enterobactin + Reduced riboflavin → 2 Enterochelin + 2 Fe2+ + 2 H+ + Riboflavin C17H20N4O6 | cytosol | - | NNCKHBMJ_01287 | -
FEENTERR4: Fe-enterobactin reduction via nadph | 2 Fe-enterobactin + NADPH → 2 Enterochelin + 2 Fe2+ + H+ + NADP+ | cytosol | - | NNCKHBMJ_02625 | -
FEENTERtex: Enterochelin transport (secretion periplasm) | Enterochelin [periplasm] + H+ [periplasm] → Enterochelin [extracellular space] + H+ [cytosol] | several | - | NNCKHBMJ_02682 | -
FEOXAMabcpp: Ferroxamine transport via ABC system (periplasm) | ATP [cytosol] + Generic ferrioxamine-Fe-III [periplasm] + H2O [cytosol] → ADP [cytosol] + Generic ferrioxamine-Fe-III [cytosol] + H+ [cytosol] + Phosphate [cytosol] | several | - | (NNCKHBMJ_03354 and NNCKHBMJ_03356) or (NNCKHBMJ_00385 and NNCKHBMJ_00386 and NNCKHBMJ_00387) or (NNCKHBMJ_03354 and NNCKHBMJ_03355 and NNCKHBMJ_03356) | -
FEOXAMR1: Ferroxamine reductase | FADH2 + 2 Generic ferrioxamine-Fe-III → FAD + 2 Fe2+ + 2 Ferroxamine minus Fe(3) + 2 H+ | cytosol | - | NNCKHBMJ_03545 or NNCKHBMJ_04365 | -
FEOXAMUtpp: Ferroxamine (minus Fe3) secretion (to periplasm) | Ferroxamine minus Fe(3) [cytosol] + H+ [periplasm] → Ferroxamine minus Fe(3) [periplasm] + H+ [cytosol] | several | - | - | -
FEOXAMUtex: Ferroxamine (minus Fe3) secretion (to extracellular) | Ferroxamine minus Fe(3) [periplasm] + H+ [periplasm] → Ferroxamine minus Fe(3) [extracellular space] + H+ [cytosol] | several | - | - | -
FEOXAMR2: Ferroxamine reductase | 2 Generic ferrioxamine-Fe-III + Reduced FMN → 2 Fe2+ + 2 Ferroxamine minus Fe(3) + FMN C17H19N4O9P + 2 H+ | cytosol | - | NNCKHBMJ_03545 or NNCKHBMJ_04365 | -
FEOXAMR3: Ferroxamine reductase | 2 Generic ferrioxamine-Fe-III + Reduced riboflavin → 2 Fe2+ + 2 Ferroxamine minus Fe(3) + 2 H+ + Riboflavin C17H20N4O6 | cytosol | - | NNCKHBMJ_03545 or NNCKHBMJ_04365 | -
HG2abcpp: Mercury (Hg+2) ABC transporter (periplasm) | ATP [cytosol] + H2O [cytosol] + Mercury charged 2 [cytosol] → ADP [cytosol] + H+ [cytosol] + Mercury charged 2 [periplasm] + Phosphate [cytosol] | several | - | NNCKHBMJ_01485 | -
HG2t3pp: Mercury (Hg+2) transport out via proton antiport (periplasm) | H+ [periplasm] + Mercury charged 2 [cytosol] → H+ [cytosol] + Mercury charged 2 [periplasm] | several | - | NNCKHBMJ_04196 | -
MG2tpp: Magnesium (+2) transport in via diffusion | Magnesium [periplasm] → Magnesium [cytosol] | several | - | NNCKHBMJ_01956 or NNCKHBMJ_04390 | -
MG2uabcpp: Magnesium (Mg+2) ABC transporter (ubtake, periplasm) | ATP [cytosol] + H2O [cytosol] + Magnesium [periplasm] → ADP [cytosol] + H+ [cytosol] + Magnesium [cytosol] + Phosphate [cytosol] | several | 3.6.3.2 | NNCKHBMJ_01499 or NNCKHBMJ_03669 | -
MOBDabcpp: Molybdate transport via ABC system (periplasm) | ATP [cytosol] + H2O [cytosol] + Molybdate [periplasm] → ADP [cytosol] + H+ [cytosol] + Molybdate [cytosol] + Phosphate [cytosol] | several | 3.6.3.29 | NNCKHBMJ_01049 or (NNCKHBMJ_00117 and NNCKHBMJ_00118) or (NNCKHBMJ_01049 and NNCKHBMJ_01050) or (NNCKHBMJ_00117 and NNCKHBMJ_00118 and NNCKHBMJ_00119) or (NNCKHBMJ_04119 and NNCKHBMJ_04120 and NNCKHBMJ_04121 and NNCKHBMJ_04122) or (NNCKHBMJ_04120 and NNCKHBMJ_04121 and NNCKHBMJ_04122 and NNCKHBMJ_04194) | -
N2Otpp: Nitrious oxide transport (diffusion) | Nitrous oxide [periplasm] ⇌ Nitrous oxide [cytosol] | several | - | none (spontaneous) | -
NAt3_1p5pp: Sodium proton antiporter (H:NA is 1.5) (periplasm) | 3 H+ [periplasm] + 2 Sodium [cytosol] → 3 H+ [cytosol] + 2 Sodium [periplasm] | several | - | NNCKHBMJ_02766 | -
NAt3_2pp: Sodium proton antiporter (H:NA is 2) (periplasm) | 2 H+ [periplasm] + Sodium [cytosol] → 2 H+ [cytosol] + Sodium [periplasm] | several | - | NNCKHBMJ_03496 | -
NAt3pp: Sodium transport out via proton antiport (cytoplasm to periplasm) | H+ [periplasm] + Sodium [cytosol] → H+ [cytosol] + Sodium [periplasm] | several | - | NNCKHBMJ_00214 or NNCKHBMJ_03821 or NNCKHBMJ_04453 | -
NH4tpp: Ammonia reversible transport (periplasm) | Ammonium [periplasm] ⇌ Ammonium [cytosol] | several | - | NNCKHBMJ_01148 (can also be spontaneous) | -
NOtpp: NO transport (diffusion) | Nitric oxide [periplasm] ⇌ Nitric oxide [cytosol] | several | - | none (spontaneous) | -
O2tpp: O2 transport via diffusion (periplasm) | O2 [periplasm] ⇌ O2 [cytosol] | several | - | none (spontaneous) | -
PIt2rpp: Phosphate reversible transport via symport (periplasm) | H+ [periplasm] + Phosphate [periplasm] → H+ [cytosol] + Phosphate [cytosol] | several | - | NNCKHBMJ_01501 | -
PItpp: Phosphate export via facillated diffusion (periplasm) | Phosphate [cytosol] → Phosphate [periplasm] | several | - | NNCKHBMJ_04350 | -
PIuabcpp: Phosphate transport via ABC system (uptake, periplasm) | ATP [cytosol] + H2O [cytosol] + Phosphate [periplasm] → ADP [cytosol] + H+ [cytosol] + 2 Phosphate [cytosol] | several | 3.6.3.27 | (NNCKHBMJ_01748 and NNCKHBMJ_01749 and NNCKHBMJ_01751) or (NNCKHBMJ_01748 and NNCKHBMJ_01749 and NNCKHBMJ_01750 and NNCKHBMJ_01751) | -
SALCHS4FEabcpp: Salmochelin S4 Fe III transport via ABC system periplasm | ATP [cytosol] + H2O [cytosol] + Salmochelin-S4-Fe-III [periplasm] → ADP [cytosol] + H+ [cytosol] + Phosphate [cytosol] + Salmochelin-S4-Fe-III [cytosol] | several | - | NNCKHBMJ_01291 and NNCKHBMJ_01292 and NNCKHBMJ_01293 and NNCKHBMJ_01295 | -
SALCHS4FER1: Salmochelin S4 Fe III reduction Fe III unloading | FADH2 + 2 Salmochelin-S4-Fe-III → FAD + 2 Fe2+ + 4 H+ + 2 Salmochelin-S4 | cytosol | - | - | -
SALCHS4tex: Salmochelin S4 transport secretion periplasm | H+ [periplasm] + Salmochelin-S4 [periplasm] → H+ [cytosol] + Salmochelin-S4 [extracellular space] | several | - | - | -
SELTt: Selenite transport via diffusion, cytosol | Selenite [extracellular space] ⇌ Selenite [cytosol] | several | - | - | -
SELabcpp: Selenatenate transport via ABC system (periplasm) | ATP [cytosol] + H2O [cytosol] + Selenate [periplasm] → ADP [cytosol] + H+ [cytosol] + Phosphate [cytosol] + Selenate [cytosol] | several | - | NNCKHBMJ_01049 or (NNCKHBMJ_04119 and NNCKHBMJ_04120 and NNCKHBMJ_04121 and NNCKHBMJ_04122) or (NNCKHBMJ_04120 and NNCKHBMJ_04121 and NNCKHBMJ_04122 and NNCKHBMJ_04194) | -
SELR: Selenate reductase | Menaquinol 8 + Selenate → H2O + Menaquinone 8 + Selenite | cytosol | - | (NNCKHBMJ_00294 and NNCKHBMJ_02155) or (NNCKHBMJ_02155 and NNCKHBMJ_02157) or (NNCKHBMJ_00294 and NNCKHBMJ_02155 and NNCKHBMJ_02157) | -
SELtpp: Selenate transport via proton symport (periplasm) | 2 H+ [periplasm] + Selenate [periplasm] → 2 H+ [cytosol] + Selenate [cytosol] | several | - | NNCKHBMJ_04119 and NNCKHBMJ_04120 and NNCKHBMJ_04121 and NNCKHBMJ_04122 | -
SLNTabcpp: Selenite ABC transporter (periplasm) | ATP [cytosol] + H2O [cytosol] + Selenite [periplasm] → ADP [cytosol] + H+ [cytosol] + Phosphate [cytosol] + Selenite [cytosol] | several | - | (NNCKHBMJ_04119 and NNCKHBMJ_04120 and NNCKHBMJ_04121 and NNCKHBMJ_04122) or (NNCKHBMJ_04120 and NNCKHBMJ_04121 and NNCKHBMJ_04122 and NNCKHBMJ_04194) | -
SLNTtpp: Selenite transport via proton symport (periplasm) | H+ [periplasm] + Selenite [periplasm] → H+ [cytosol] + Selenite [cytosol] | several | - | NNCKHBMJ_04119 and NNCKHBMJ_04120 and NNCKHBMJ_04121 and NNCKHBMJ_04122 | -
SO4t2pp: Sulfate transport in via proton symport (periplasm to cytoplasm) | H+ [periplasm] + Sulfate [periplasm] → H+ [cytosol] + Sulfate [cytosol] | several | - | NNCKHBMJ_04132 or NNCKHBMJ_04463 | -
SULabcpp: Sulfate transport via ABC system (periplasm) | ATP [cytosol] + H2O [cytosol] + Sulfate [periplasm] → ADP [cytosol] + H+ [cytosol] + Phosphate [cytosol] + Sulfate [cytosol] | several | 3.6.3.25 | NNCKHBMJ_01049 or (NNCKHBMJ_00117 and NNCKHBMJ_00118) or (NNCKHBMJ_01049 and NNCKHBMJ_01050) or (NNCKHBMJ_00117 and NNCKHBMJ_00118 and NNCKHBMJ_00119) or (NNCKHBMJ_04119 and NNCKHBMJ_04120 and NNCKHBMJ_04121 and NNCKHBMJ_04122) or (NNCKHBMJ_04120 and NNCKHBMJ_04121 and NNCKHBMJ_04122 and NNCKHBMJ_04194) | -
TSULabcpp: Thiosulfate transport via ABC system (periplasm) | ATP [cytosol] + H2O [cytosol] + Thiosulfate [periplasm] → ADP [cytosol] + H+ [cytosol] + Phosphate [cytosol] + Thiosulfate [cytosol] | several | 3.6.3.25 | NNCKHBMJ_01049 or (NNCKHBMJ_01049 and NNCKHBMJ_01050) or (NNCKHBMJ_04119 and NNCKHBMJ_04120 and NNCKHBMJ_04121 and NNCKHBMJ_04122) or (NNCKHBMJ_04120 and NNCKHBMJ_04121 and NNCKHBMJ_04122 and NNCKHBMJ_04194) | -
CD2abcpp: Cadmium (Cd+2) ABC transporter (periplasm) | ATP [cytosol] + Cadmium [cytosol] + H2O [cytosol] → ADP [cytosol] + Cadmium [periplasm] + H+ [cytosol] + Phosphate [cytosol] | several | 3.6.3.3, 3.6.3.46 | NNCKHBMJ_01485 | -
CD2tpp: Cadmium (+2) transport in via permease (no H+) | Cadmium [periplasm] → Cadmium [cytosol] | several | - | NNCKHBMJ_02678 | -
CD2t3pp: Cadmium (Cd+2) transport out via proton antiport (periplasm) | Cadmium [cytosol] + H+ [periplasm] → Cadmium [periplasm] + H+ [cytosol] | several | - | NNCKHBMJ_00102 or NNCKHBMJ_04196 | -
CLt3_2pp: Chloride transport out via proton antiport (2:1) (periplasm) | 2 Chloride [cytosol] + H+ [periplasm] → 2 Chloride [periplasm] + H+ [cytosol] | several | - | NNCKHBMJ_02099 or NNCKHBMJ_02153 or NNCKHBMJ_03352 | -
CLtipp: Chloride ion transport in via diffusion (periplasm) | Chloride [periplasm] → Chloride [cytosol] | several | - | NNCKHBMJ_02099 | -
COBALT2abcpp: Cobalt (Co+2) ABC transporter (periplasm) | ATP [cytosol] + Co2+ [cytosol] + H2O [cytosol] → ADP [cytosol] + Co2+ [periplasm] + H+ [cytosol] + Phosphate [cytosol] | several | - | NNCKHBMJ_01485 | -
COBALT2tpp: Cobalt transport in via permease (no H+) | Co2+ [periplasm] → Co2+ [cytosol] | several | - | NNCKHBMJ_02678 or NNCKHBMJ_04390 | -
COBALT2t3pp: Cobalt (Co+2) transport out via proton antiport (periplasm) | Co2+ [cytosol] + H+ [periplasm] → Co2+ [periplasm] + H+ [cytosol] | several | - | NNCKHBMJ_00102 or NNCKHBMJ_04196 | -
Cobalt2abcppI: Cobalt II transport via ABC system periplasm I | ATP [cytosol] + Co2+ [periplasm] + H2O [cytosol] → ADP [cytosol] + Co2+ [cytosol] + H+ [cytosol] + Phosphate [cytosol] | several | - | NNCKHBMJ_03001 and NNCKHBMJ_03002 and NNCKHBMJ_03003 and NNCKHBMJ_03004 | -
Kabcpp: Potassium ABC transporter (periplasm) | ATP [cytosol] + H2O [cytosol] + Potassium [periplasm] → ADP [cytosol] + H+ [cytosol] + Potassium [cytosol] + Phosphate [cytosol] | several | 3.6.3.10, 3.6.3.12 | NNCKHBMJ_00033 or NNCKHBMJ_00035 or (NNCKHBMJ_00035 and NNCKHBMJ_00036) or (NNCKHBMJ_00034 and NNCKHBMJ_00035 and NNCKHBMJ_00036) | -
Kt3pp: Potassium transport out via proton antiport (periplasm) | H+ [periplasm] + Potassium [cytosol] → H+ [cytosol] + Potassium [periplasm] | several | - | NNCKHBMJ_00214 or NNCKHBMJ_01181 or NNCKHBMJ_01376 or NNCKHBMJ_02761 or NNCKHBMJ_03461 or NNCKHBMJ_04453 | -
Kt2pp: Potassium transport in via proton symport (periplasm) | H+ [periplasm] + Potassium [periplasm] → H+ [cytosol] + Potassium [cytosol] | several | - | NNCKHBMJ_01771 or NNCKHBMJ_04358 or (NNCKHBMJ_02375 and NNCKHBMJ_04661) or (NNCKHBMJ_02375 and NNCKHBMJ_02696 and NNCKHBMJ_04661) or (NNCKHBMJ_02375 and NNCKHBMJ_04358 and NNCKHBMJ_04661) | -
MN2t3pp: Manganese (Mn+2) transport out via proton antiport (periplasm) | H+ [periplasm] + Manganese [cytosol] → H+ [cytosol] + Manganese [periplasm] | several | - | NNCKHBMJ_00102 or NNCKHBMJ_04196 | -
MN2tpp: Manganese transport in via permease (no H+) | Manganese [periplasm] → Manganese [cytosol] | several | - | NNCKHBMJ_02678 | -
MNabc_1: Manganese Mn2 transport via ABC system periplasm | ATP [cytosol] + H2O [cytosol] + Manganese [periplasm] → ADP [cytosol] + H+ [cytosol] + Manganese [cytosol] + Phosphate [cytosol] | several | 3.6.3.35 | NNCKHBMJ_03521 or NNCKHBMJ_03928 or (NNCKHBMJ_03926 and NNCKHBMJ_03927 and NNCKHBMJ_03928 and NNCKHBMJ_03929) | -
NI2abcpp: Nickle (Ni+2) ABC transporter (periplasm) | ATP [cytosol] + H2O [cytosol] + Nickel [cytosol] → ADP [cytosol] + H+ [cytosol] + Nickel [periplasm] + Phosphate [cytosol] | several | 3.6.3.24 | NNCKHBMJ_01485 or NNCKHBMJ_02216 | -
NI2tpp: Nickel (+2) transport in via permease (no H+) | Nickel [periplasm] → Nickel [cytosol] | several | - | NNCKHBMJ_02130 or NNCKHBMJ_04390 | -
NI2t3pp: Nickle (Ni+2) transport out via proton antiport (periplasm) | H+ [periplasm] + Nickel [cytosol] → H+ [cytosol] + Nickel [periplasm] | several | - | NNCKHBMJ_00102 or NNCKHBMJ_04196 | -
NI2uabcpp: Nickel transport via ABC system (uptake, periplasm) | ATP [cytosol] + H2O [cytosol] + Nickel [periplasm] → ADP [cytosol] + H+ [cytosol] + Nickel [cytosol] + Phosphate [cytosol] | several | 3.6.3.24 | NNCKHBMJ_02216 or NNCKHBMJ_03669 or (NNCKHBMJ_00581 and NNCKHBMJ_00582 and NNCKHBMJ_00583 and NNCKHBMJ_00584 and NNCKHBMJ_00585) | -
NO2t2rpp: Nitrite transport in via proton symport, reversible (periplasm) | H+ [periplasm] + Nitrite [periplasm] → H+ [cytosol] + Nitrite [cytosol] | several | - | NNCKHBMJ_01393 or NNCKHBMJ_04445 | -
NO3t7pp: Nitrate transport in via nitrite antiport (periplasm) | Nitrite [cytosol] + Nitrate [periplasm] → Nitrite [periplasm] + Nitrate [cytosol] | several | - | NNCKHBMJ_02227 or NNCKHBMJ_04445 | -
ZN2abcpp: Zinc (Zn+2) ABC transporter, efflux (periplasm) | ATP [cytosol] + H2O [cytosol] + Zinc [cytosol] → ADP [cytosol] + H+ [cytosol] + Phosphate [cytosol] + Zinc [periplasm] | several | 3.6.3.5 | NNCKHBMJ_01485 | -
ZN2tpp: Zinc transport in via permease (no H+) | Zinc [periplasm] → Zinc [cytosol] | several | - | NNCKHBMJ_02678 | -
ZN2t3pp: Zinc (Zn+2) transport out via proton antiport (periplasm) | H+ [periplasm] + Zinc [cytosol] → H+ [cytosol] + Zinc [periplasm] | several | - | NNCKHBMJ_00102 or NNCKHBMJ_04196 | -
ZNabcpp: Zinc (Zn+2) transport via ABC system (periplasm) | ATP [cytosol] + H2O [cytosol] + Zinc [periplasm] → ADP [cytosol] + H+ [cytosol] + Phosphate [cytosol] + Zinc [cytosol] | several | 3.6.3.5 | NNCKHBMJ_01378 or NNCKHBMJ_03521 or (NNCKHBMJ_00546 and NNCKHBMJ_00547) or (NNCKHBMJ_00546 and NNCKHBMJ_00548) or (NNCKHBMJ_00546 and NNCKHBMJ_00547 and NNCKHBMJ_00548) | -

Genes: NNCKHBMJ_01248, NNCKHBMJ_01249, NNCKHBMJ_01251, NNCKHBMJ_01250, NNCKHBMJ_02931, NNCKHBMJ_04066, NNCKHBMJ_04453, NNCKHBMJ_02507, NNCKHBMJ_01485, NNCKHBMJ_00102, NNCKHBMJ_04196, NNCKHBMJ_02678, NNCKHBMJ_02099, NNCKHBMJ_02153, NNCKHBMJ_03352, NNCKHBMJ_04390, NNCKHBMJ_03377, NNCKHBMJ_02926, NNCKHBMJ_00643, NNCKHBMJ_02352, NNCKHBMJ_03001, NNCKHBMJ_03002, NNCKHBMJ_03003, NNCKHBMJ_03004, NNCKHBMJ_01291, NNCKHBMJ_01292, NNCKHBMJ_01293, NNCKHBMJ_01295, NNCKHBMJ_02415, NNCKHBMJ_02703, NNCKHBMJ_02704, NNCKHBMJ_01286, NNCKHBMJ_01895, NNCKHBMJ_01287, NNCKHBMJ_00338, NNCKHBMJ_02244, NNCKHBMJ_01421, NNCKHBMJ_04050, NNCKHBMJ_03926, NNCKHBMJ_03927, NNCKHBMJ_03928, NNCKHBMJ_03929, NNCKHBMJ_02107, NNCKHBMJ_02625, NNCKHBMJ_00385, NNCKHBMJ_00386, NNCKHBMJ_00387, NNCKHBMJ_02995, NNCKHBMJ_02993, NNCKHBMJ_02994, NNCKHBMJ_02682, NNCKHBMJ_03545, NNCKHBMJ_04365, NNCKHBMJ_03354, NNCKHBMJ_03356, NNCKHBMJ_03355, NNCKHBMJ_00185, NNCKHBMJ_04613, NNCKHBMJ_00033, NNCKHBMJ_00035, NNCKHBMJ_00036, NNCKHBMJ_00034, NNCKHBMJ_01771, NNCKHBMJ_04358, NNCKHBMJ_02375, NNCKHBMJ_04661, NNCKHBMJ_02696, NNCKHBMJ_00214, NNCKHBMJ_01181, NNCKHBMJ_01376, NNCKHBMJ_02761, NNCKHBMJ_03461, NNCKHBMJ_01956, NNCKHBMJ_01499, NNCKHBMJ_03669, NNCKHBMJ_03521, NNCKHBMJ_01049, NNCKHBMJ_00117, NNCKHBMJ_00118, NNCKHBMJ_01050, NNCKHBMJ_00119, NNCKHBMJ_04119, NNCKHBMJ_04120, NNCKHBMJ_04121, NNCKHBMJ_04122, NNCKHBMJ_04194, NNCKHBMJ_02766, NNCKHBMJ_03496, NNCKHBMJ_03821, NNCKHBMJ_01148, NNCKHBMJ_02216, NNCKHBMJ_02130, NNCKHBMJ_00581, NNCKHBMJ_00582, NNCKHBMJ_00583, NNCKHBMJ_00584, NNCKHBMJ_00585, NNCKHBMJ_01393, NNCKHBMJ_04445, NNCKHBMJ_02227, NNCKHBMJ_01501, NNCKHBMJ_04350, NNCKHBMJ_01748, NNCKHBMJ_01749, NNCKHBMJ_01751, NNCKHBMJ_01750, NNCKHBMJ_00294, NNCKHBMJ_02155, NNCKHBMJ_02157, NNCKHBMJ_04132, NNCKHBMJ_04463, NNCKHBMJ_01378, NNCKHBMJ_00546, NNCKHBMJ_00547, NNCKHBMJ_00548